anandamide biosynthesis II in Stanieria cyanosphaera
Subsystem of Stanieria-Cyanosphaera (paromita98/RECONSTRUCTION-OF-GENOME-SCALE-METABOLIC-MODEL), a genome-scale metabolic model of Stanieria cyanosphaera. It holds 21 reactions and 2 genes.

reaction | equation | compartment | EC | gene rule | PMID
CDP-choline:1,2-diacyl-sn-glycerol cholinephosphotransferase | CDPcholine + 1,2-Diacyl-sn-glycerol -> H+ + CMP + Lecithin | cytosol | 2.7.8.2, 2.7.8.16 | NC_019748_1_4060665_4059772 | -
Acyl-CoA:2-acyl-sn-glycerol-3-phosphate O-acyltransferase | Acyl-CoA + 2-Acyl-sn-glycerol 3-phosphate -> H+ + CoA + 1,2-diacyl-sn-glycerol 3-phosphate | cytosol | 2.3.1.51 | NC_019748_1_3437989_3438633 | -
CDP-choline:1-alkyl-2-acetylglycerol cholinephosphotransferase | CDPcholine + 1-Alkyl-2-acetyl-sn-glycerol <-> H+ + CMP + 2-Acetyl-1-alkyl-sn-glycero-3-phosphocholine | cytosol | 2.7.8.2, 2.7.8.16 | NC_019748_1_4060665_4059772 | -
CMP-N-trimethyl-2-aminoethylphosphonate:1,2-diacylglycerol cholinephosphotransferase | CMP-2-trimethylaminoethylphosphonate + 1,2-Diacyl-sn-glycerol <-> H+ + CMP + Diacylglyceryl-2-trimethylaminoethylphosphonate | cytosol | 2.7.8.2, 2.7.8.16 | NC_019748_1_4060665_4059772 | -
rxn07266 | CDPcholine + 1-Alkyl-2-acylglycerol <-> H+ + CMP + 1-Radyl-2-acyl-sn-glycero-3-phosphocholine | cytosol | 2.7.8.2, 2.7.8.16 | NC_019748_1_4060665_4059772 | -
1-tetradecanoyl-sn-glycerol 3-phosphate O-acyltransferase (n-C12:0) | H+ + Dodecanoyl-ACP + 1-dodecanoyl-sn-glycerol 3-phosphate -> ACP + 1,2-didodecanoyl-sn-glycerol 3-phosphate | cytosol | 2.3.1.51 | NC_019748_1_3437989_3438633 | -
1-tetradecanoyl-sn-glycerol 3-phosphate O-acyltransferase (n-C14:0) | H+ + Myristoyl-ACP + 1-tetradecanoyl-sn-glycerol 3-phosphate <-> ACP + 1,2-ditetradecanoyl-sn-glycerol 3-phosphate | cytosol | 2.3.1.51 | NC_019748_1_3437989_3438633 | -
1-tetradec-7-enoyl-sn-glycerol 3-phosphate O-acyltransferase (n-C14:1) | Tetradecenoyl-ACP + 1-tetradec-7-enoyl-sn-glycerol 3-phosphate -> ACP + 1,2-ditetradec-7-enoyl-sn-glycerol 3-phosphate | cytosol | 2.3.1.51 | NC_019748_1_3437989_3438633 | -
1-hexadecanoyl-sn-glycerol 3-phosphate O-acyltransferase (n-C16:0) | Palmitoyl-ACP + 1-hexadecanoyl-sn-glycerol 3-phosphate -> ACP + 1,2-dihexadecanoyl-sn-glycerol 3-phosphate | cytosol | 2.3.1.51 | NC_019748_1_3437989_3438633 | -
1-hexadec-7-enoyl-sn-glycerol 3-phosphate O-acyltransferase (n-C16:1) | Hexadecenoyl-ACP + 1-hexadec-9-enoyl-sn-glycerol 3-phosphate -> ACP + 1,2-dihexadec-9-enoyl-sn-glycerol 3-phosphate | cytosol | 2.3.1.51 | NC_019748_1_3437989_3438633 | -
1-octadecanoyl-sn-glycerol 3-phosphate O-acyltransferase (n-C18:0) | H+ + Octadecanoyl-ACP + 1-octadecanoyl-sn-glycerol 3-phosphate -> ACP + 1,2-dioctadecanoyl-sn-glycerol 3-phosphate | cytosol | 2.3.1.51 | NC_019748_1_3437989_3438633 | -
1-octadec-7-enoyl-sn-glycerol 3-phosphate O-acyltransferase (n-C18:1) | Octadecenoyl-ACP + 1-octadec-11-enoyl-sn-glycerol 3-phosphate -> ACP + 1,2-dioctadec-11-enoyl-sn-glycerol 3-phosphate | cytosol | 2.3.1.51 | NC_019748_1_3437989_3438633 | -
palmitoyl-1-acylglycerol-3-phosphate O-acyltransferase | Palmitoyl-CoA + 1-hexadecanoyl-sn-glycerol 3-phosphate -> CoA + 1,2-dihexadecanoyl-sn-glycerol 3-phosphate | cytosol | 2.3.1.51 | NC_019748_1_3437989_3438633 | -
myristoyl-1-acylglycerol-3-phosphate O-acyltransferase | H+ + Myristoyl-CoA + 1-tetradecanoyl-sn-glycerol 3-phosphate -> CoA + 1,2-ditetradecanoyl-sn-glycerol 3-phosphate | cytosol | 2.3.1.51 | NC_019748_1_3437989_3438633 | -
stearoyl-1-acylglycerol-3-phosphate O-acyltransferase | H+ + strcoa + 1-octadecanoyl-sn-glycerol 3-phosphate -> CoA + 1,2-dioctadecanoyl-sn-glycerol 3-phosphate | cytosol | 2.3.1.51 | NC_019748_1_3437989_3438633 | -
isoheptadecanoyl-1-acylglycerol-3-phosphate O-acyltransferase | fa11coa + 1-isoheptadecanoyl-sn-glycerol 3-phosphate -> H+ + CoA + 1,2-diisoheptadecanoyl-sn-glycerol 3-phosphate | cytosol | 2.3.1.51 | NC_019748_1_3437989_3438633 | -
anteisoheptadecanoyl-1-acylglycerol-3-phosphate O-acyltransferase | fa12coa + 1-anteisoheptadecanoyl-sn-glycerol 3-phosphate -> H+ + CoA + 1,2-dianteisoheptadecanoyl-sn-glycerol 3-phosphate | cytosol | 2.3.1.51 | NC_019748_1_3437989_3438633 | -
isotetradecanoyl-1-acylglycerol-3-phosphate O-acyltransferase | fa1coa + 1-isotetradecanoyl-sn-glycerol 3-phosphate -> H+ + CoA + 1,2-diisotetradecanoyl-sn-glycerol 3-phosphate | cytosol | 2.3.1.51 | NC_019748_1_3437989_3438633 | -
isopentadecanoyl-1-acylglycerol-3-phosphate O-acyltransferase | fa3coa + 1-isopentadecanoyl-sn-glycerol 3-phosphate -> H+ + CoA + 1,2-diisopentadecanoyl-sn-glycerol 3-phosphate | cytosol | 2.3.1.51 | NC_019748_1_3437989_3438633 | -
anteisopentadecanoyl-1-acylglycerol-3-phosphate O-acyltransferase | fa4coa + 1-anteisopentadecanoyl-sn-glycerol 3-phosphate -> H+ + CoA + 1,2-dianteisopentadecanoyl-sn-glycerol 3-phosphate | cytosol | 2.3.1.51 | NC_019748_1_3437989_3438633 | -
isohexadecanoyl-1-acylglycerol-3-phosphate O-acyltransferase | fa6coa + 1-isohexadecanoyl-sn-glycerol 3-phosphate -> H+ + CoA + 1,2-diisohexadecanoyl-sn-glycerol 3-phosphate | cytosol | 2.3.1.51 | NC_019748_1_3437989_3438633 | -